Probable phospholipid-transporting ATPase IA (gene ATP8A1, UniProt Q9Y2Q0, HMDBP01359, locus 4p13); also called ATPase class I type 8A member 1, Chromaffin granule ATPase II, SubName: ATPase, aminophospholipid transporter (APLT), Class I, type 8A, member 1, isoform CRA_a (part 21 of 22)

Organism: Homo sapiens

Associated metabolites
PA(24:1(15Z)/20:0); PA(24:1(15Z)/20:1(11Z)); PA(24:1(15Z)/20:2(11Z,14Z)); PA(24:1(15Z)/20:3(5Z,11Z,14Z)-O(8,9)); PA(24:1(15Z)/20:3(5Z,8Z,11Z)); PA(24:1(15Z)/20:3(5Z,8Z,11Z)-O(14R,15S)); PA(24:1(15Z)/20:3(5Z,8Z,14Z)-O(11S,12R)); PA(24:1(15Z)/20:3(6,8,11)-OH(5)); PA(24:1(15Z)/20:3(8Z,11Z,14Z)); PA(24:1(15Z)/20:3(8Z,11Z,14Z)-2OH(5,6)); PA(24:1(15Z)/20:3(8Z,11Z,14Z)-O(5,6)); PA(24:1(15Z)/20:4(5E,8Z,12Z,14Z)-OH(11R)); PA(24:1(15Z)/20:4(5Z,7E,11Z,14Z)-OH(9)); PA(24:1(15Z)/20:4(5Z,8Z,10E,14Z)-OH(12S)); PA(24:1(15Z)/20:4(5Z,8Z,11Z,13E)+=O(15)); PA(24:1(15Z)/20:4(5Z,8Z,11Z,13E)-OH(15S)); PA(24:1(15Z)/20:4(5Z,8Z,11Z,14Z)); PA(24:1(15Z)/20:4(5Z,8Z,11Z,14Z)-OH(16R)); PA(24:1(15Z)/20:4(5Z,8Z,11Z,14Z)-OH(17)); PA(24:1(15Z)/20:4(5Z,8Z,11Z,14Z)-OH(18R)); PA(24:1(15Z)/20:4(5Z,8Z,11Z,14Z)-OH(19S)); PA(24:1(15Z)/20:4(5Z,8Z,11Z,14Z)-OH(20)); PA(24:1(15Z)/20:4(6E,8Z,11Z,13E)-2OH(5S,15S)); PA(24:1(15Z)/20:4(6E,8Z,11Z,14Z)+=O(5)); PA(24:1(15Z)/20:4(6E,8Z,11Z,14Z)-OH(5S)); PA(24:1(15Z)/20:4(6Z,8E,10E,14Z)-2OH(5S,12R)); PA(24:1(15Z)/20:4(7E,9E,11Z,13E)-3OH(5S,6R,15S)); PA(24:1(15Z)/20:4(8Z,11Z,14Z,17Z)); PA(24:1(15Z)/20:4(8Z,11Z,14Z,17Z)-2OH(5S,6R)); PA(24:1(15Z)/20:5(5Z,8Z,10E,14Z,17Z)-OH(12)); PA(24:1(15Z)/20:5(5Z,8Z,11Z,14Z,16E)-OH(18)); PA(24:1(15Z)/20:5(5Z,8Z,11Z,14Z,16E)-OH(18R)); PA(24:1(15Z)/20:5(5Z,8Z,11Z,14Z,17Z)); PA(24:1(15Z)/20:5(6E,8Z,11Z,14Z,17Z)-OH(5)); PA(24:1(15Z)/20:5(7Z,9Z,11E,13E,17Z)-3OH(5,6,15)); PA(24:1(15Z)/22:0); PA(24:1(15Z)/22:1(13Z)); PA(24:1(15Z)/22:2(13Z,16Z)); PA(24:1(15Z)/22:4(7Z,10Z,13Z,16Z)); PA(24:1(15Z)/22:5(4Z,7Z,10Z,13Z,16Z)); PA(24:1(15Z)/22:5(4Z,7Z,10Z,13Z,19Z)-O(16,17)); PA(24:1(15Z)/22:5(7Z,10Z,13Z,16Z,19Z)); PA(24:1(15Z)/22:6(4Z,7Z,10Z,12E,16Z,19Z)-OH(14)); PA(24:1(15Z)/22:6(4Z,7Z,10Z,13E,15E,19Z)-OH(17)); PA(24:1(15Z)/22:6(4Z,7Z,10Z,13Z,16Z,19Z)); PA(24:1(15Z)/22:6(4Z,7Z,11E,13Z,15E,19Z)-2OH(10S,17)); PA(24:1(15Z)/22:6(4Z,8Z,10Z,13Z,16Z,19Z)-OH(7)); PA(24:1(15Z)/22:6(5Z,7Z,10Z,13Z,16Z,19Z)-OH(4)); PA(24:1(15Z)/22:6(5Z,8E,10Z,13Z,15E,19Z)-2OH(7S, 17S)); PA(24:1(15Z)/24:0); PA(24:1(15Z)/24:1(15Z)); PA(24:1(15Z)/5-iso PGF2VI); PA(24:1(15Z)/6 keto-PGF1alpha); PA(24:1(15Z)/LTE4); PA(24:1(15Z)/PGD1); PA(24:1(15Z)/PGD2); PA(24:1(15Z)/PGE1); PA(24:1(15Z)/PGE2); PA(24:1(15Z)/PGF1alpha); PA(24:1(15Z)/PGF2alpha); PA(24:1(15Z)/PGJ2); PA(24:1(15Z)/TXB2); PA(2:0/18:1(12Z)-2OH(9,10)); PA(2:0/18:1(12Z)-O(9S,10R)); PA(2:0/18:1(9Z)-O(12,13)); PA(2:0/18:2(10E,12Z)+=O(9)); PA(2:0/18:2(9Z,11E)+=O(13)); PA(2:0/18:3(10,12,15)-OH(9)); PA(2:0/18:3(9,11,15)-OH(13)); PA(2:0/20:3(5Z,11Z,14Z)-O(8,9)); PA(2:0/20:3(5Z,8Z,11Z)-O(14R,15S)); PA(2:0/20:3(5Z,8Z,14Z)-O(11S,12R)); PA(2:0/20:3(6,8,11)-OH(5)); PA(2:0/20:3(8Z,11Z,14Z)-2OH(5,6)); PA(2:0/20:3(8Z,11Z,14Z)-O(5,6)); PA(2:0/20:4(5E,8Z,12Z,14Z)-OH(11R)); PA(2:0/20:4(5Z,7E,11Z,14Z)-OH(9)); PA(2:0/20:4(5Z,8Z,10E,14Z)-OH(12S)); PA(2:0/20:4(5Z,8Z,11Z,13E)+=O(15)); PA(2:0/20:4(5Z,8Z,11Z,13E)-OH(15S)); PA(2:0/20:4(5Z,8Z,11Z,14Z)-OH(16R)); PA(2:0/20:4(5Z,8Z,11Z,14Z)-OH(17)); PA(2:0/20:4(5Z,8Z,11Z,14Z)-OH(18R)); PA(2:0/20:4(5Z,8Z,11Z,14Z)-OH(19S)); PA(2:0/20:4(5Z,8Z,11Z,14Z)-OH(20)); PA(2:0/20:4(6E,8Z,11Z,13E)-2OH(5S,15S)); PA(2:0/20:4(6E,8Z,11Z,14Z)+=O(5)); PA(2:0/20:4(6E,8Z,11Z,14Z)-OH(5S)); PA(2:0/20:4(6Z,8E,10E,14Z)-2OH(5S,12R)); PA(2:0/20:4(7E,9E,11Z,13E)-3OH(5S,6R,15S)); PA(2:0/20:5(5Z,8Z,10E,14Z,17Z)-OH(12)); PA(2:0/20:5(5Z,8Z,11Z,14Z,16E)-OH(18)); PA(2:0/20:5(5Z,8Z,11Z,14Z,16E)-OH(18R)); PA(2:0/20:5(6E,8Z,11Z,14Z,17Z)-OH(5)); PA(2:0/20:5(7Z,9Z,11E,13E,17Z)-3OH(5,6,15)); PA(2:0/22:5(4Z,7Z,10Z,13Z,19Z)-O(16,17)); PA(2:0/22:6(4Z,7Z,10Z,12E,16Z,19Z)-OH(14)); PA(2:0/22:6(4Z,7Z,10Z,13E,15E,19Z)-OH(17)); PA(2:0/22:6(4Z,7Z,11E,13Z,15E,19Z)-2OH(10S,17)); PA(2:0/22:6(4Z,8Z,10Z,13Z,16Z,19Z)-OH(7)); PA(2:0/22:6(5Z,7Z,10Z,13Z,16Z,19Z)-OH(4)); PA(2:0/22:6(5Z,8E,10Z,13Z,15E,19Z)-2OH(7S, 17S)); PA(2:0/5-iso PGF2VI); PA(2:0/6 keto-PGF1alpha); PA(2:0/LTE4); PA(2:0/PGD1); PA(2:0/PGD2); PA(2:0/PGE1); PA(2:0/PGE2); PA(2:0/PGF1alpha); PA(2:0/PGF2alpha); PA(2:0/PGJ2); PA(2:0/TXB2); PA(5-iso PGF2VI/10:0); PA(5-iso PGF2VI/12:0); PA(5-iso PGF2VI/13:0); PA(5-iso PGF2VI/14:0); PA(5-iso PGF2VI/14:1(9Z)); PA(5-iso PGF2VI/15:0); PA(5-iso PGF2VI/16:0); PA(5-iso PGF2VI/17:0); PA(5-iso PGF2VI/18:0); PA(5-iso PGF2VI/18:1(11Z)); PA(5-iso PGF2VI/18:1(9Z)); PA(5-iso PGF2VI/18:2(9Z,11Z)); PA(5-iso PGF2VI/18:2(9Z,12Z)); PA(5-iso PGF2VI/18:3(6Z,9Z,12Z)); PA(5-iso PGF2VI/18:3(9Z,12Z,15Z)); PA(5-iso PGF2VI/18:4(6Z,9Z,12Z,15Z)); PA(5-iso PGF2VI/19:0); PA(5-iso PGF2VI/19:2(10Z,13Z)); PA(5-iso PGF2VI/20:0); PA(5-iso PGF2VI/20:1(11Z)); PA(5-iso PGF2VI/20:2(11Z,14Z)); PA(5-iso PGF2VI/20:3(5Z,8Z,11Z)); PA(5-iso PGF2VI/20:3(8Z,11Z,14Z)); PA(5-iso PGF2VI/20:4(5Z,8Z,11Z,14Z)); PA(5-iso PGF2VI/20:4(8Z,11Z,14Z,17Z)); PA(5-iso PGF2VI/20:5(5Z,8Z,11Z,14Z,17Z)); PA(5-iso PGF2VI/21:0); PA(5-iso PGF2VI/22:0); PA(5-iso PGF2VI/22:1(13Z)); PA(5-iso PGF2VI/22:2(13Z,16Z)); PA(5-iso PGF2VI/22:4(7Z,10Z,13Z,16Z)); PA(5-iso PGF2VI/22:5(4Z,7Z,10Z,13Z,16Z)); PA(5-iso PGF2VI/22:5(7Z,10Z,13Z,16Z,19Z)); PA(5-iso PGF2VI/22:6(4Z,7Z,10Z,13Z,16Z,19Z)); PA(5-iso PGF2VI/24:0); PA(5-iso PGF2VI/24:1(15Z)); PA(5-iso PGF2VI/2:0); PA(5-iso PGF2VI/8:0); PA(5-iso PGF2VI/a-13:0); PA(5-iso PGF2VI/a-15:0); PA(5-iso PGF2VI/a-17:0); PA(5-iso PGF2VI/a-21:0); PA(5-iso PGF2VI/a-25:0); PA(5-iso PGF2VI/i-12:0); PA(5-iso PGF2VI/i-13:0); PA(5-iso PGF2VI/i-14:0); PA(5-iso PGF2VI/i-15:0); PA(5-iso PGF2VI/i-16:0); PA(5-iso PGF2VI/i-17:0); PA(5-iso PGF2VI/i-18:0); PA(5-iso PGF2VI/i-19:0); PA(5-iso PGF2VI/i-20:0); PA(5-iso PGF2VI/i-21:0); PA(5-iso PGF2VI/i-22:0); PA(5-iso PGF2VI/i-24:0); PA(5-iso PGF2VI/P-16:0); PA(6 keto-PGF1alpha/10:0); PA(6 keto-PGF1alpha/12:0); PA(6 keto-PGF1alpha/13:0); PA(6 keto-PGF1alpha/14:0); PA(6 keto-PGF1alpha/14:1(9Z)); PA(6 keto-PGF1alpha/15:0); PA(6 keto-PGF1alpha/16:0); PA(6 keto-PGF1alpha/16:1(9Z)); PA(6 keto-PGF1alpha/17:0); PA(6 keto-PGF1alpha/18:0); PA(6 keto-PGF1alpha/18:1(11Z)); PA(6 keto-PGF1alpha/18:1(9Z)); PA(6 keto-PGF1alpha/18:2(9Z,11Z)); PA(6 keto-PGF1alpha/18:2(9Z,12Z)); PA(6 keto-PGF1alpha/18:3(6Z,9Z,12Z)); PA(6 keto-PGF1alpha/18:3(9Z,12Z,15Z)); PA(6 keto-PGF1alpha/18:4(6Z,9Z,12Z,15Z)); PA(6 keto-PGF1alpha/19:0); PA(6 keto-PGF1alpha/19:2(10Z,13Z)); PA(6 keto-PGF1alpha/20:0); PA(6 keto-PGF1alpha/20:1(11Z)); PA(6 keto-PGF1alpha/20:2(11Z,14Z)); PA(6 keto-PGF1alpha/20:3(5Z,8Z,11Z)); PA(6 keto-PGF1alpha/20:3(8Z,11Z,14Z)); PA(6 keto-PGF1alpha/20:4(5Z,8Z,11Z,14Z)); PA(6 keto-PGF1alpha/20:4(8Z,11Z,14Z,17Z)); PA(6 keto-PGF1alpha/20:5(5Z,8Z,11Z,14Z,17Z)); PA(6 keto-PGF1alpha/21:0); PA(6 keto-PGF1alpha/22:0); PA(6 keto-PGF1alpha/22:1(13Z)); PA(6 keto-PGF1alpha/22:2(13Z,16Z)); PA(6 keto-PGF1alpha/22:4(7Z,10Z,13Z,16Z)); PA(6 keto-PGF1alpha/22:5(4Z,7Z,10Z,13Z,16Z)); PA(6 keto-PGF1alpha/22:5(7Z,10Z,13Z,16Z,19Z)); PA(6 keto-PGF1alpha/22:6(4Z,7Z,10Z,13Z,16Z,19Z)); PA(6 keto-PGF1alpha/24:0); PA(6 keto-PGF1alpha/24:1(15Z)); PA(6 keto-PGF1alpha/2:0); PA(6 keto-PGF1alpha/8:0); PA(6 keto-PGF1alpha/a-13:0); PA(6 keto-PGF1alpha/a-15:0); PA(6 keto-PGF1alpha/a-17:0); PA(6 keto-PGF1alpha/a-21:0); PA(6 keto-PGF1alpha/a-25:0); PA(6 keto-PGF1alpha/i-12:0); PA(6 keto-PGF1alpha/i-13:0); PA(6 keto-PGF1alpha/i-14:0); PA(6 keto-PGF1alpha/i-15:0); PA(6 keto-PGF1alpha/i-16:0); PA(6 keto-PGF1alpha/i-17:0); PA(6 keto-PGF1alpha/i-18:0); PA(6 keto-PGF1alpha/i-19:0); PA(6 keto-PGF1alpha/i-20:0); PA(6 keto-PGF1alpha/i-21:0); PA(6 keto-PGF1alpha/i-22:0); PA(6 keto-PGF1alpha/i-24:0); PA(6 keto-PGF1alpha/P-16:0); PA(8:0/10:0); PA(8:0/12:0); PA(8:0/13:0); PA(8:0/14:0); PA(8:0/15:0); PA(8:0/16:0); PA(8:0/17:0); PA(8:0/18:0); PA(8:0/18:1(12Z)-2OH(9,10)); PA(8:0/18:1(12Z)-O(9S,10R)); PA(8:0/18:1(9Z)-O(12,13)); PA(8:0/18:2(10E,12Z)+=O(9)); PA(8:0/18:2(9Z,11E)+=O(13)); PA(8:0/18:3(10,12,15)-OH(9)); PA(8:0/18:3(9,11,15)-OH(13)); PA(8:0/19:0); PA(8:0/20:0); PA(8:0/20:3(5Z,11Z,14Z)-O(8,9)); PA(8:0/20:3(5Z,8Z,11Z)-O(14R,15S)); PA(8:0/20:3(5Z,8Z,14Z)-O(11S,12R)); PA(8:0/20:3(6,8,11)-OH(5)); PA(8:0/20:3(8Z,11Z,14Z)-2OH(5,6)); PA(8:0/20:3(8Z,11Z,14Z)-O(5,6)); PA(8:0/20:4(5E,8Z,12Z,14Z)-OH(11R)); PA(8:0/20:4(5Z,7E,11Z,14Z)-OH(9)); PA(8:0/20:4(5Z,8Z,10E,14Z)-OH(12S)); PA(8:0/20:4(5Z,8Z,11Z,13E)+=O(15)); PA(8:0/20:4(5Z,8Z,11Z,13E)-OH(15S)); PA(8:0/20:4(5Z,8Z,11Z,14Z)-OH(16R)); PA(8:0/20:4(5Z,8Z,11Z,14Z)-OH(17)); PA(8:0/20:4(5Z,8Z,11Z,14Z)-OH(18R)); PA(8:0/20:4(5Z,8Z,11Z,14Z)-OH(19S)); PA(8:0/20:4(5Z,8Z,11Z,14Z)-OH(20)); PA(8:0/20:4(6E,8Z,11Z,13E)-2OH(5S,15S)); PA(8:0/20:4(6E,8Z,11Z,14Z)+=O(5)); PA(8:0/20:4(6E,8Z,11Z,14Z)-OH(5S)); PA(8:0/20:4(6Z,8E,10E,14Z)-2OH(5S,12R)); PA(8:0/20:4(7E,9E,11Z,13E)-3OH(5S,6R,15S)); PA(8:0/20:4(8Z,11Z,14Z,17Z)-2OH(5S,6R)); PA(8:0/20:5(5Z,8Z,10E,14Z,17Z)-OH(12)); PA(8:0/20:5(5Z,8Z,11Z,14Z,16E)-OH(18)); PA(8:0/20:5(5Z,8Z,11Z,14Z,16E)-OH(18R)); PA(8:0/20:5(6E,8Z,11Z,14Z,17Z)-OH(5)); PA(8:0/20:5(7Z,9Z,11E,13E,17Z)-3OH(5,6,15)); PA(8:0/21:0); PA(8:0/22:0); PA(8:0/22:5(4Z,7Z,10Z,13Z,19Z)-O(16,17)); PA(8:0/22:6(4Z,7Z,10Z,12E,16Z,19Z)-OH(14)); PA(8:0/22:6(4Z,7Z,10Z,13E,15E,19Z)-OH(17)); PA(8:0/22:6(4Z,7Z,11E,13Z,15E,19Z)-2OH(10S,17)); PA(8:0/22:6(4Z,8Z,10Z,13Z,16Z,19Z)-OH(7)); PA(8:0/22:6(5Z,7Z,10Z,13Z,16Z,19Z)-OH(4)); PA(8:0/22:6(5Z,8E,10Z,13Z,15E,19Z)-2OH(7S, 17S)); PA(8:0/5-iso PGF2VI); PA(8:0/6 keto-PGF1alpha); PA(8:0/8:0); PA(8:0/a-13:0); PA(8:0/a-15:0); PA(8:0/a-17:0); PA(8:0/a-21:0); PA(8:0/a-25:0); PA(8:0/i-12:0); PA(8:0/i-13:0); PA(8:0/i-14:0); PA(8:0/i-15:0); PA(8:0/i-16:0); PA(8:0/i-17:0); PA(8:0/i-18:0); PA(8:0/i-19:0); PA(8:0/i-20:0); PA(8:0/i-21:0); PA(8:0/i-22:0); PA(8:0/i-24:0); PA(8:0/LTE4); PA(8:0/PGD1); PA(8:0/PGD2); PA(8:0/PGE1); PA(8:0/PGE2); PA(8:0/PGF1alpha); PA(8:0/PGF2alpha); PA(8:0/PGJ2); PA(8:0/TXB2); PA(a-13:0/18:1(12Z)-2OH(9,10)); PA(a-13:0/18:1(12Z)-O(9S,10R)); PA(a-13:0/18:1(9Z)-O(12,13)); PA(a-13:0/18:2(10E,12Z)+=O(9)); PA(a-13:0/18:2(9Z,11E)+=O(13)); PA(a-13:0/18:2(9Z,11Z)); PA(a-13:0/18:3(10,12,15)-OH(9)); PA(a-13:0/18:3(9,11,15)-OH(13)); PA(a-13:0/20:3(5Z,11Z,14Z)-O(8,9)); PA(a-13:0/20:3(5Z,8Z,11Z)-O(14R,15S)); PA(a-13:0/20:3(5Z,8Z,14Z)-O(11S,12R)); PA(a-13:0/20:3(6,8,11)-OH(5)); PA(a-13:0/20:3(8Z,11Z,14Z)-2OH(5,6)); PA(a-13:0/20:3(8Z,11Z,14Z)-O(5,6)); PA(a-13:0/20:4(5E,8Z,12Z,14Z)-OH(11R)); PA(a-13:0/20:4(5Z,7E,11Z,14Z)-OH(9)); PA(a-13:0/20:4(5Z,8Z,10E,14Z)-OH(12S)); PA(a-13:0/20:4(5Z,8Z,11Z,13E)+=O(15)); PA(a-13:0/20:4(5Z,8Z,11Z,13E)-OH(15S)); PA(a-13:0/20:4(5Z,8Z,11Z,14Z)-OH(16R)); PA(a-13:0/20:4(5Z,8Z,11Z,14Z)-OH(17)); PA(a-13:0/20:4(5Z,8Z,11Z,14Z)-OH(18R)); PA(a-13:0/20:4(5Z,8Z,11Z,14Z)-OH(19S)); PA(a-13:0/20:4(5Z,8Z,11Z,14Z)-OH(20)); PA(a-13:0/20:4(6E,8Z,11Z,13E)-2OH(5S,15S)); PA(a-13:0/20:4(6E,8Z,11Z,14Z)+=O(5)); PA(a-13:0/20:4(6E,8Z,11Z,14Z)-OH(5S)); PA(a-13:0/20:4(6Z,8E,10E,14Z)-2OH(5S,12R)); PA(a-13:0/20:4(7E,9E,11Z,13E)-3OH(5S,6R,15S)); PA(a-13:0/20:4(8Z,11Z,14Z,17Z)-2OH(5S,6R)); PA(a-13:0/20:5(5Z,8Z,10E,14Z,17Z)-OH(12)); PA(a-13:0/20:5(5Z,8Z,11Z,14Z,16E)-OH(18)); PA(a-13:0/20:5(5Z,8Z,11Z,14Z,16E)-OH(18R)); PA(a-13:0/20:5(6E,8Z,11Z,14Z,17Z)-OH(5)); PA(a-13:0/20:5(7Z,9Z,11E,13E,17Z)-3OH(5,6,15)); PA(a-13:0/22:5(4Z,7Z,10Z,13Z,19Z)-O(16,17)); PA(a-13:0/22:6(4Z,7Z,10Z,12E,16Z,19Z)-OH(14)); PA(a-13:0/22:6(4Z,7Z,10Z,13E,15E,19Z)-OH(17)); PA(a-13:0/22:6(4Z,7Z,11E,13Z,15E,19Z)-2OH(10S,17)); PA(a-13:0/22:6(4Z,8Z,10Z,13Z,16Z,19Z)-OH(7)); PA(a-13:0/22:6(5Z,7Z,10Z,13Z,16Z,19Z)-OH(4)); PA(a-13:0/22:6(5Z,8E,10Z,13Z,15E,19Z)-2OH(7S, 17S)); PA(a-13:0/5-iso PGF2VI); PA(a-13:0/6 keto-PGF1alpha); PA(a-13:0/a-13:0); PA(a-13:0/a-15:0); PA(a-13:0/a-17:0); PA(a-13:0/a-21:0); PA(a-13:0/a-25:0); PA(a-13:0/i-12:0); PA(a-13:0/i-13:0); PA(a-13:0/i-14:0); PA(a-13:0/i-15:0); PA(a-13:0/i-16:0); PA(a-13:0/i-17:0); PA(a-13:0/i-18:0); PA(a-13:0/i-19:0); PA(a-13:0/i-20:0); PA(a-13:0/i-21:0); PA(a-13:0/i-22:0); PA(a-13:0/i-24:0); PA(a-13:0/LTE4); PA(a-13:0/PGD1); PA(a-13:0/PGD2); PA(a-13:0/PGE1); PA(a-13:0/PGE2); PA(a-13:0/PGF1alpha); PA(a-13:0/PGF2alpha); PA(a-13:0/PGJ2); PA(a-13:0/TXB2); PA(a-15:0/18:1(12Z)-2OH(9,10)); PA(a-15:0/18:1(12Z)-O(9S,10R)); PA(a-15:0/18:1(9Z)-O(12,13)); PA(a-15:0/18:2(10E,12Z)+=O(9)); PA(a-15:0/18:2(9Z,11E)+=O(13)); PA(a-15:0/18:3(10,12,15)-OH(9)); PA(a-15:0/18:3(9,11,15)-OH(13)); PA(a-15:0/20:3(5Z,11Z,14Z)-O(8,9)); PA(a-15:0/20:3(5Z,8Z,11Z)-O(14R,15S)); PA(a-15:0/20:3(5Z,8Z,14Z)-O(11S,12R)); PA(a-15:0/20:3(6,8,11)-OH(5)); PA(a-15:0/20:3(8Z,11Z,14Z)-2OH(5,6)); PA(a-15:0/20:3(8Z,11Z,14Z)-O(5,6)); PA(a-15:0/20:4(5E,8Z,12Z,14Z)-OH(11R)); PA(a-15:0/20:4(5Z,7E,11Z,14Z)-OH(9)); PA(a-15:0/20:4(5Z,8Z,10E,14Z)-OH(12S)); PA(a-15:0/20:4(5Z,8Z,11Z,13E)+=O(15)); PA(a-15:0/20:4(5Z,8Z,11Z,13E)-OH(15S)); PA(a-15:0/20:4(5Z,8Z,11Z,14Z)-OH(16R)); PA(a-15:0/20:4(5Z,8Z,11Z,14Z)-OH(17)); PA(a-15:0/20:4(5Z,8Z,11Z,14Z)-OH(18R)); PA(a-15:0/20:4(5Z,8Z,11Z,14Z)-OH(19S)); PA(a-15:0/20:4(5Z,8Z,11Z,14Z)-OH(20)); PA(a-15:0/20:4(6E,8Z,11Z,13E)-2OH(5S,15S)); PA(a-15:0/20:4(6E,8Z,11Z,14Z)+=O(5)); PA(a-15:0/20:4(6E,8Z,11Z,14Z)-OH(5S)); PA(a-15:0/20:4(6Z,8E,10E,14Z)-2OH(5S,12R)); PA(a-15:0/20:4(7E,9E,11Z,13E)-3OH(5S,6R,15S)); PA(a-15:0/20:4(8Z,11Z,14Z,17Z)-2OH(5S,6R)); PA(a-15:0/20:5(5Z,8Z,10E,14Z,17Z)-OH(12)); PA(a-15:0/20:5(5Z,8Z,11Z,14Z,16E)-OH(18)); PA(a-15:0/20:5(5Z,8Z,11Z,14Z,16E)-OH(18R)); PA(a-15:0/20:5(6E,8Z,11Z,14Z,17Z)-OH(5)); PA(a-15:0/20:5(7Z,9Z,11E,13E,17Z)-3OH(5,6,15)); PA(a-15:0/22:5(4Z,7Z,10Z,13Z,19Z)-O(16,17)); PA(a-15:0/22:6(4Z,7Z,10Z,12E,16Z,19Z)-OH(14)); PA(a-15:0/22:6(4Z,7Z,10Z,13E,15E,19Z)-OH(17)); PA(a-15:0/22:6(4Z,7Z,11E,13Z,15E,19Z)-2OH(10S,17)); PA(a-15:0/22:6(4Z,8Z,10Z,13Z,16Z,19Z)-OH(7)); PA(a-15:0/22:6(5Z,7Z,10Z,13Z,16Z,19Z)-OH(4)); PA(a-15:0/22:6(5Z,8E,10Z,13Z,15E,19Z)-2OH(7S, 17S)); PA(a-15:0/5-iso PGF2VI); PA(a-15:0/6 keto-PGF1alpha); PA(a-15:0/LTE4); PA(a-15:0/PGD1); PA(a-15:0/PGD2); PA(a-15:0/PGE1); PA(a-15:0/PGE2); PA(a-15:0/PGF1alpha); PA(a-15:0/PGF2alpha); PA(a-15:0/PGJ2); PA(a-15:0/TXB2); PA(a-17:0/18:1(12Z)-2OH(9,10)); PA(a-17:0/18:1(12Z)-O(9S,10R)); PA(a-17:0/18:1(9Z)-O(12,13)); PA(a-17:0/18:2(10E,12Z)+=O(9)); PA(a-17:0/18:2(9Z,11E)+=O(13)); PA(a-17:0/18:3(10,12,15)-OH(9)); PA(a-17:0/18:3(9,11,15)-OH(13)); PA(a-17:0/20:3(5Z,11Z,14Z)-O(8,9)); PA(a-17:0/20:3(5Z,8Z,11Z)-O(14R,15S)); PA(a-17:0/20:3(5Z,8Z,14Z)-O(11S,12R)); PA(a-17:0/20:3(6,8,11)-OH(5)); PA(a-17:0/20:3(8Z,11Z,14Z)-2OH(5,6)); PA(a-17:0/20:3(8Z,11Z,14Z)-O(5,6)); PA(a-17:0/20:4(5E,8Z,12Z,14Z)-OH(11R)); PA(a-17:0/20:4(5Z,7E,11Z,14Z)-OH(9)); PA(a-17:0/20:4(5Z,8Z,10E,14Z)-OH(12S)); PA(a-17:0/20:4(5Z,8Z,11Z,13E)+=O(15)); PA(a-17:0/20:4(5Z,8Z,11Z,13E)-OH(15S)); PA(a-17:0/20:4(5Z,8Z,11Z,14Z)-OH(16R)); PA(a-17:0/20:4(5Z,8Z,11Z,14Z)-OH(17)); PA(a-17:0/20:4(5Z,8Z,11Z,14Z)-OH(18R)); PA(a-17:0/20:4(5Z,8Z,11Z,14Z)-OH(19S)); PA(a-17:0/20:4(5Z,8Z,11Z,14Z)-OH(20)); PA(a-17:0/20:4(6E,8Z,11Z,13E)-2OH(5S,15S)); PA(a-17:0/20:4(6E,8Z,11Z,14Z)+=O(5)); PA(a-17:0/20:4(6E,8Z,11Z,14Z)-OH(5S)); PA(a-17:0/20:4(6Z,8E,10E,14Z)-2OH(5S,12R)); PA(a-17:0/20:4(7E,9E,11Z,13E)-3OH(5S,6R,15S)); PA(a-17:0/20:4(8Z,11Z,14Z,17Z)-2OH(5S,6R)); PA(a-17:0/20:5(5Z,8Z,10E,14Z,17Z)-OH(12)); PA(a-17:0/20:5(5Z,8Z,11Z,14Z,16E)-OH(18)); PA(a-17:0/20:5(5Z,8Z,11Z,14Z,16E)-OH(18R)); PA(a-17:0/20:5(6E,8Z,11Z,14Z,17Z)-OH(5)); PA(a-17:0/20:5(7Z,9Z,11E,13E,17Z)-3OH(5,6,15)); PA(a-17:0/22:5(4Z,7Z,10Z,13Z,19Z)-O(16,17)); PA(a-17:0/22:6(4Z,7Z,10Z,12E,16Z,19Z)-OH(14)); PA(a-17:0/22:6(4Z,7Z,10Z,13E,15E,19Z)-OH(17)); PA(a-17:0/22:6(4Z,7Z,11E,13Z,15E,19Z)-2OH(10S,17)); PA(a-17:0/22:6(4Z,8Z,10Z,13Z,16Z,19Z)-OH(7)); PA(a-17:0/22:6(5Z,7Z,10Z,13Z,16Z,19Z)-OH(4)); PA(a-17:0/22:6(5Z,8E,10Z,13Z,15E,19Z)-2OH(7S, 17S)); PA(a-17:0/5-iso PGF2VI); PA(a-17:0/6 keto-PGF1alpha); PA(a-17:0/LTE4); PA(a-17:0/PGD1); PA(a-17:0/PGD2); PA(a-17:0/PGE1); PA(a-17:0/PGE2); PA(a-17:0/PGF1alpha); PA(a-17:0/PGF2alpha); PA(a-17:0/PGJ2); PA(a-17:0/TXB2); PA(a-21:0/10:0); PA(a-21:0/12:0); PA(a-21:0/13:0); PA(a-21:0/14:0); PA(a-21:0/15:0); PA(a-21:0/16:0); PA(a-21:0/17:0); PA(a-21:0/18:0); PA(a-21:0/18:1(12Z)-2OH(9,10)); PA(a-21:0/18:1(12Z)-O(9S,10R)); PA(a-21:0/18:1(9Z)-O(12,13)); PA(a-21:0/18:2(10E,12Z)+=O(9)); PA(a-21:0/18:2(9Z,11E)+=O(13)); PA(a-21:0/18:3(10,12,15)-OH(9)); PA(a-21:0/18:3(9,11,15)-OH(13)); PA(a-21:0/19:0); PA(a-21:0/20:0); PA(a-21:0/20:3(5Z,11Z,14Z)-O(8,9)); PA(a-21:0/20:3(5Z,8Z,11Z)-O(14R,15S)); PA(a-21:0/20:3(5Z,8Z,14Z)-O(11S,12R)); PA(a-21:0/20:3(6,8,11)-OH(5)); PA(a-21:0/20:3(8Z,11Z,14Z)-2OH(5,6)); PA(a-21:0/20:3(8Z,11Z,14Z)-O(5,6)); PA(a-21:0/20:4(5E,8Z,12Z,14Z)-OH(11R)); PA(a-21:0/20:4(5Z,7E,11Z,14Z)-OH(9)); PA(a-21:0/20:4(5Z,8Z,10E,14Z)-OH(12S)); PA(a-21:0/20:4(5Z,8Z,11Z,13E)+=O(15)); PA(a-21:0/20:4(5Z,8Z,11Z,13E)-OH(15S)); PA(a-21:0/20:4(5Z,8Z,11Z,14Z)-OH(16R)); PA(a-21:0/20:4(5Z,8Z,11Z,14Z)-OH(17)); PA(a-21:0/20:4(5Z,8Z,11Z,14Z)-OH(18R)); PA(a-21:0/20:4(5Z,8Z,11Z,14Z)-OH(19S)); PA(a-21:0/20:4(5Z,8Z,11Z,14Z)-OH(20)); PA(a-21:0/20:4(6E,8Z,11Z,13E)-2OH(5S,15S)); PA(a-21:0/20:4(6E,8Z,11Z,14Z)+=O(5)); PA(a-21:0/20:4(6E,8Z,11Z,14Z)-OH(5S)); PA(a-21:0/20:4(6Z,8E,10E,14Z)-2OH(5S,12R)); PA(a-21:0/20:4(7E,9E,11Z,13E)-3OH(5S,6R,15S)); PA(a-21:0/20:4(8Z,11Z,14Z,17Z)-2OH(5S,6R)); PA(a-21:0/20:5(5Z,8Z,10E,14Z,17Z)-OH(12)); PA(a-21:0/20:5(5Z,8Z,11Z,14Z,16E)-OH(18)); PA(a-21:0/20:5(5Z,8Z,11Z,14Z,16E)-OH(18R)); PA(a-21:0/20:5(6E,8Z,11Z,14Z,17Z)-OH(5)); PA(a-21:0/20:5(7Z,9Z,11E,13E,17Z)-3OH(5,6,15)); PA(a-21:0/21:0); PA(a-21:0/22:0); PA(a-21:0/22:5(4Z,7Z,10Z,13Z,19Z)-O(16,17)); PA(a-21:0/22:6(4Z,7Z,10Z,12E,16Z,19Z)-OH(14)); PA(a-21:0/22:6(4Z,7Z,10Z,13E,15E,19Z)-OH(17)); PA(a-21:0/22:6(4Z,7Z,11E,13Z,15E,19Z)-2OH(10S,17)); PA(a-21:0/22:6(4Z,8Z,10Z,13Z,16Z,19Z)-OH(7)); PA(a-21:0/22:6(5Z,7Z,10Z,13Z,16Z,19Z)-OH(4)); PA(a-21:0/22:6(5Z,8E,10Z,13Z,15E,19Z)-2OH(7S, 17S)); PA(a-21:0/5-iso PGF2VI); PA(a-21:0/6 keto-PGF1alpha); PA(a-21:0/8:0); PA(a-21:0/a-13:0); PA(a-21:0/a-15:0); PA(a-21:0/a-17:0); PA(a-21:0/a-21:0); PA(a-21:0/a-25:0); PA(a-21:0/i-12:0); PA(a-21:0/i-13:0); PA(a-21:0/i-14:0); PA(a-21:0/i-15:0); PA(a-21:0/i-16:0); PA(a-21:0/i-17:0); PA(a-21:0/i-18:0); PA(a-21:0/i-19:0); PA(a-21:0/i-20:0); PA(a-21:0/i-21:0); PA(a-21:0/i-22:0); PA(a-21:0/i-24:0); PA(a-21:0/LTE4); PA(a-21:0/PGD1); PA(a-21:0/PGD2); PA(a-21:0/PGE1); PA(a-21:0/PGE2); PA(a-21:0/PGF1alpha); PA(a-21:0/PGF2alpha); PA(a-21:0/PGJ2); PA(a-21:0/TXB2); PA(a-25:0/10:0); PA(a-25:0/12:0); PA(a-25:0/13:0); PA(a-25:0/14:0); PA(a-25:0/15:0); PA(a-25:0/16:0); PA(a-25:0/17:0); PA(a-25:0/18:0); PA(a-25:0/18:1(12Z)-2OH(9,10)); PA(a-25:0/18:1(12Z)-O(9S,10R)); PA(a-25:0/18:1(9Z)-O(12,13)); PA(a-25:0/18:2(10E,12Z)+=O(9)); PA(a-25:0/18:2(9Z,11E)+=O(13)); PA(a-25:0/18:3(10,12,15)-OH(9)); PA(a-25:0/18:3(9,11,15)-OH(13)); PA(a-25:0/19:0); PA(a-25:0/20:0); PA(a-25:0/20:3(5Z,11Z,14Z)-O(8,9)); PA(a-25:0/20:3(5Z,8Z,11Z)-O(14R,15S)); PA(a-25:0/20:3(5Z,8Z,14Z)-O(11S,12R)); PA(a-25:0/20:3(6,8,11)-OH(5)); PA(a-25:0/20:3(8Z,11Z,14Z)-2OH(5,6)); PA(a-25:0/20:3(8Z,11Z,14Z)-O(5,6)); PA(a-25:0/20:4(5E,8Z,12Z,14Z)-OH(11R)); PA(a-25:0/20:4(5Z,7E,11Z,14Z)-OH(9)); PA(a-25:0/20:4(5Z,8Z,10E,14Z)-OH(12S)); PA(a-25:0/20:4(5Z,8Z,11Z,13E)+=O(15)); PA(a-25:0/20:4(5Z,8Z,11Z,13E)-OH(15S)); PA(a-25:0/20:4(5Z,8Z,11Z,14Z)-OH(16R)); PA(a-25:0/20:4(5Z,8Z,11Z,14Z)-OH(17)); PA(a-25:0/20:4(5Z,8Z,11Z,14Z)-OH(18R)); PA(a-25:0/20:4(5Z,8Z,11Z,14Z)-OH(19S)); PA(a-25:0/20:4(5Z,8Z,11Z,14Z)-OH(20)); PA(a-25:0/20:4(6E,8Z,11Z,13E)-2OH(5S,15S)); PA(a-25:0/20:4(6E,8Z,11Z,14Z)+=O(5)); PA(a-25:0/20:4(6E,8Z,11Z,14Z)-OH(5S)); PA(a-25:0/20:4(6Z,8E,10E,14Z)-2OH(5S,12R)); PA(a-25:0/20:4(7E,9E,11Z,13E)-3OH(5S,6R,15S)); PA(a-25:0/20:4(8Z,11Z,14Z,17Z)-2OH(5S,6R)); PA(a-25:0/20:5(5Z,8Z,10E,14Z,17Z)-OH(12)); PA(a-25:0/20:5(5Z,8Z,11Z,14Z,16E)-OH(18)); PA(a-25:0/20:5(5Z,8Z,11Z,14Z,16E)-OH(18R)); PA(a-25:0/20:5(6E,8Z,11Z,14Z,17Z)-OH(5)); PA(a-25:0/20:5(7Z,9Z,11E,13E,17Z)-3OH(5,6,15)); PA(a-25:0/21:0); PA(a-25:0/22:0); PA(a-25:0/22:5(4Z,7Z,10Z,13Z,19Z)-O(16,17)); PA(a-25:0/22:6(4Z,7Z,10Z,12E,16Z,19Z)-OH(14)); PA(a-25:0/22:6(4Z,7Z,10Z,13E,15E,19Z)-OH(17)); PA(a-25:0/22:6(4Z,7Z,11E,13Z,15E,19Z)-2OH(10S,17)); PA(a-25:0/22:6(4Z,8Z,10Z,13Z,16Z,19Z)-OH(7)); PA(a-25:0/22:6(5Z,7Z,10Z,13Z,16Z,19Z)-OH(4)); PA(a-25:0/22:6(5Z,8E,10Z,13Z,15E,19Z)-2OH(7S, 17S)); PA(a-25:0/5-iso PGF2VI); PA(a-25:0/6 keto-PGF1alpha); PA(a-25:0/8:0); PA(a-25:0/a-13:0); PA(a-25:0/a-15:0); PA(a-25:0/a-17:0); PA(a-25:0/a-21:0); PA(a-25:0/a-25:0); PA(a-25:0/i-12:0); PA(a-25:0/i-13:0); PA(a-25:0/i-14:0); PA(a-25:0/i-15:0); PA(a-25:0/i-16:0); PA(a-25:0/i-17:0); PA(a-25:0/i-18:0); PA(a-25:0/i-19:0); PA(a-25:0/i-20:0); PA(a-25:0/i-21:0); PA(a-25:0/i-22:0); PA(a-25:0/i-24:0); PA(a-25:0/LTE4); PA(a-25:0/PGD1); PA(a-25:0/PGD2); PA(a-25:0/PGE1); PA(a-25:0/PGE2); PA(a-25:0/PGF1alpha); PA(a-25:0/PGF2alpha); PA(a-25:0/PGJ2); PA(a-25:0/TXB2); PA(i-12:0/18:1(12Z)-2OH(9,10)); PA(i-12:0/18:1(12Z)-O(9S,10R)); PA(i-12:0/18:1(9Z)-O(12,13)); PA(i-12:0/18:2(10E,12Z)+=O(9)); PA(i-12:0/18:2(9Z,11E)+=O(13)); PA(i-12:0/18:2(9Z,11Z)); PA(i-12:0/18:3(10,12,15)-OH(9)); PA(i-12:0/18:3(9,11,15)-OH(13)); PA(i-12:0/20:3(5Z,11Z,14Z)-O(8,9)); PA(i-12:0/20:3(5Z,8Z,11Z)-O(14R,15S)); PA(i-12:0/20:3(5Z,8Z,14Z)-O(11S,12R)); PA(i-12:0/20:3(6,8,11)-OH(5)); PA(i-12:0/20:3(8Z,11Z,14Z)-2OH(5,6)); PA(i-12:0/20:3(8Z,11Z,14Z)-O(5,6)); PA(i-12:0/20:4(5E,8Z,12Z,14Z)-OH(11R)); PA(i-12:0/20:4(5Z,7E,11Z,14Z)-OH(9)); PA(i-12:0/20:4(5Z,8Z,10E,14Z)-OH(12S)); PA(i-12:0/20:4(5Z,8Z,11Z,13E)+=O(15)); PA(i-12:0/20:4(5Z,8Z,11Z,13E)-OH(15S)); PA(i-12:0/20:4(5Z,8Z,11Z,14Z)-OH(16R)); PA(i-12:0/20:4(5Z,8Z,11Z,14Z)-OH(17)); PA(i-12:0/20:4(5Z,8Z,11Z,14Z)-OH(18R)); PA(i-12:0/20:4(5Z,8Z,11Z,14Z)-OH(19S)); PA(i-12:0/20:4(5Z,8Z,11Z,14Z)-OH(20)); PA(i-12:0/20:4(6E,8Z,11Z,13E)-2OH(5S,15S)); PA(i-12:0/20:4(6E,8Z,11Z,14Z)+=O(5)); PA(i-12:0/20:4(6E,8Z,11Z,14Z)-OH(5S)); PA(i-12:0/20:4(6Z,8E,10E,14Z)-2OH(5S,12R)); PA(i-12:0/20:4(7E,9E,11Z,13E)-3OH(5S,6R,15S)); PA(i-12:0/20:4(8Z,11Z,14Z,17Z)-2OH(5S,6R)); PA(i-12:0/20:5(5Z,8Z,10E,14Z,17Z)-OH(12)); PA(i-12:0/20:5(5Z,8Z,11Z,14Z,16E)-OH(18)); PA(i-12:0/20:5(5Z,8Z,11Z,14Z,16E)-OH(18R)); PA(i-12:0/20:5(6E,8Z,11Z,14Z,17Z)-OH(5)); PA(i-12:0/20:5(7Z,9Z,11E,13E,17Z)-3OH(5,6,15)); PA(i-12:0/22:5(4Z,7Z,10Z,13Z,19Z)-O(16,17)); PA(i-12:0/22:6(4Z,7Z,10Z,12E,16Z,19Z)-OH(14)); PA(i-12:0/22:6(4Z,7Z,10Z,13E,15E,19Z)-OH(17)); PA(i-12:0/22:6(4Z,7Z,11E,13Z,15E,19Z)-2OH(10S,17)); PA(i-12:0/22:6(4Z,8Z,10Z,13Z,16Z,19Z)-OH(7)); PA(i-12:0/22:6(5Z,7Z,10Z,13Z,16Z,19Z)-OH(4)); PA(i-12:0/22:6(5Z,8E,10Z,13Z,15E,19Z)-2OH(7S, 17S)); PA(i-12:0/5-iso PGF2VI); PA(i-12:0/6 keto-PGF1alpha); PA(i-12:0/a-13:0); PA(i-12:0/a-15:0); PA(i-12:0/a-17:0); PA(i-12:0/a-21:0); PA(i-12:0/a-25:0); PA(i-12:0/i-12:0); PA(i-12:0/i-13:0); PA(i-12:0/i-14:0); PA(i-12:0/i-15:0); PA(i-12:0/i-16:0); PA(i-12:0/i-17:0); PA(i-12:0/i-18:0); PA(i-12:0/i-19:0); PA(i-12:0/i-20:0); PA(i-12:0/i-21:0); PA(i-12:0/i-22:0); PA(i-12:0/i-24:0); PA(i-12:0/LTE4); PA(i-12:0/PGD1); PA(i-12:0/PGD2); PA(i-12:0/PGE1); PA(i-12:0/PGE2); PA(i-12:0/PGF1alpha); PA(i-12:0/PGF2alpha); PA(i-12:0/PGJ2); PA(i-12:0/TXB2); PA(i-13:0/18:1(12Z)-2OH(9,10)); PA(i-13:0/18:1(12Z)-O(9S,10R)); PA(i-13:0/18:1(9Z)-O(12,13)); PA(i-13:0/18:2(10E,12Z)+=O(9))